One subsystem of AGORA 1.03 Roseomonas mucosa ATCC BAA-692, a genome-scale metabolic model of Roseomonas mucosa ATCC BAA-692: 25 reactions and 22 genes.

1. 4-amino-4-deoxychorismate synthase, EC 2.6.1.85
   chorismate + L-glutamine => 4-amino-4-deoxychorismate + L-glutamate(1-)  (cytosol)
   Genes: g.242544.CDS.82

2. dihydrofolate synthase, EC 6.3.2.12, 6.3.2.17
   ATP + Dihydropteroate + L-glutamate(1-) => ADP + 7,8-Dihydrofolate + H+ + phosphate  (cytosol)
   Genes: g.242544.CDS.1977 and g.242544.CDS.1977

3. dihydrofolate reductase
   7,8-Dihydrofolate + NADP+ <=> Folate + NADPH  (cytosol)
   Genes: g.242544.CDS.940

4. Dihydrofolate Reductase, EC 1.5.1.3
   7,8-Dihydrofolate + H+ + NADPH <=> NADP+ + 5,6,7,8-Tetrahydrofolate  (cytosol)
   Genes: g.242544.CDS.940

5. TetrahydrofolateL-glutamate gamma-ligase (ADP-forming), EC 6.3.2.17
   ATP + L-glutamate(1-) + 5,6,7,8-Tetrahydrofolate => ADP + H+ + phosphate + Tetrahydrofolyl-[Glu](2)  (cytosol)
   Genes: g.242544.CDS.1977 and g.242544.CDS.1977

6. Formate-Tetrahydrofolate Ligase
   ATP + Formate + 5,6,7,8-Tetrahydrofolate => 10-Formyltetrahydrofolate + ADP + phosphate  (cytosol)
   Genes: g.242544.CDS.1694

7. Folylpolyglutamate Synthetase (10Fthf)
   10-Formyltetrahydrofolate + ATP + 4 L-glutamate(1-) => 10-formyltetrahydrofolate-[Glu](5) + ADP + 3 H2O + H+ + phosphate  (cytosol)
   Genes: g.242544.CDS.1977 and g.242544.CDS.1977

8. formyltetrahydrofolate deformylase, EC 3.5.1.10
   10-Formyltetrahydrofolate + H2O => Formate + H+ + 5,6,7,8-Tetrahydrofolate  (cytosol)
   Genes: g.242544.CDS.1937

9. Glutamate formiminotransferase (EC 2.1.2.5) @ Glutamate formyltransferase
   5-Formiminotetrahydrofolate + L-glutamate(1-) <=> N-Formimidoyl-L-glutamate + H+ + 5,6,7,8-Tetrahydrofolate  (cytosol)
   Genes: g.242544.CDS.2303

10. Glycine Cleavage System, EC 1.4.4.2, 1.8.1.4, 2.1.2.10
   Glycine + NAD+ + 5,6,7,8-Tetrahydrofolate => CO2 + 5,10-Methylenetetrahydrofolate + NADH + Ammonium  (cytosol)
   Genes: g.242544.CDS.1729

11. methylenetetrahydrofolate reductase NADPH2
   5-Methyltetrahydrofolate + NADP+ <=> 2 H+ + 5,10-Methylenetetrahydrofolate + NADPH  (cytosol)
   Genes: g.242544.CDS.2335

12. Methylenetetrahydrofolate Dehydrogenase (NADP), EC 1.5.1.5
   5,10-Methylenetetrahydrofolate + NADP+ <=> 5,10-Methenyltetrahydrofolate + NADPH  (cytosol)
   Genes: g.242544.CDS.3351 and g.242544.CDS.3351

13. aminomethyltransferase
   5-formyltetrahydrofolate(2-) + H+ <=> H2O + 5,10-Methenyltetrahydrofolate  (cytosol)
   Genes: g.242544.CDS.1729

14. Methenyltetrahydrofolate Cyclohydrolase, EC 1.5.1.15, 3.5.4.9
   H2O + 5,10-Methenyltetrahydrofolate <=> 10-Formyltetrahydrofolate + H+  (cytosol)
   Genes: g.242544.CDS.1694 or (g.242544.CDS.3351 and g.242544.CDS.3351)

15. 5-Methyltetrahydrofolate:NAD+ Oxidoreductase / Ec:1.5.1.20
   5-Methyltetrahydrofolate + NAD+ <=> 2 H+ + 5,10-Methylenetetrahydrofolate + NADH  (cytosol)
   Genes: g.242544.CDS.2335

16. alkaline phosphatase (Dihydroneopterin), EC 3.1.3.1
   7,8-dihydroneopterin 3-triphosphate(4-) + 3 H2O => Dihydroneopterin + 2 H+ + 3 phosphate  (cytosol)
   Genes: g.242544.CDS.3891 or g.242544.CDS.2518 or g.242544.CDS.4479 or g.242544.CDS.3656 or g.242544.CDS.1461

17. dihydroneopterin aldolase
   Dihydroneopterin => 2-Amino-4-hydroxy-6-hydroxymethyl-7,8-dihydropteridine + glycolaldehyde  (cytosol)
   Genes: g.242544.CDS.172

18. dihydropteroate synthase
   2-Amino-4-hydroxy-6-hydroxymethyl-7,8-dihydropteridine + 4-Aminobenzoate => Dihydropteroate + H2O  (cytosol)
   Genes: g.242544.CDS.691

19. 2-amino-4-hydroxy-6-hydroxymethyldihydropteridine diphosphokinase
   2-Amino-4-hydroxy-6-hydroxymethyl-7,8-dihydropteridine + ATP => 2-Amino-4-hydroxy-6-hydroxymethyl-7,8-dihydropteridine diphosphate + AMP + H+  (cytosol)
   Genes: g.242544.CDS.1817

20. dihydropteroate synthase, EC 2.5.1.15
   2-Amino-4-hydroxy-6-hydroxymethyl-7,8-dihydropteridine diphosphate + 4-Aminobenzoate => Dihydropteroate + Diphosphate  (cytosol)
   Genes: g.242544.CDS.691

21. 5-Formethyltetrahydrofolate Cyclo-Ligase, EC 6.3.3.2
   5-formyltetrahydrofolate(2-) + ATP => ADP + 5,10-Methenyltetrahydrofolate + phosphate  (cytosol)
   Genes: g.242544.CDS.440

22. GTP 7, 8-8, 9-Dihydrolase, EC 3.5.4.16
   GTP + H2O => Formamidopyrimidine nucleoside triphosphate  (cytosol)
   Genes: g.242544.CDS.1578 or (g.242544.CDS.3550 or g.242544.CDS.974 or g.242544.CDS.2498)

23. Formamidopyrimidine Nucleoside Triphosphate 7, 8-8, 9-Dihydrolase, EC 3.5.4.16
   Formamidopyrimidine nucleoside triphosphate + H2O => 2,5-Diaminopyrimidine nucleoside triphosphate + Formate + H+  (cytosol)
   Genes: g.242544.CDS.1578 or (g.242544.CDS.3550 or g.242544.CDS.974 or g.242544.CDS.2498)

24. GTP 7, 8-8, 9-Dihydrolase, EC 3.5.4.16
   2,5-Diaminopyrimidine nucleoside triphosphate => 2,5-Diamino-6-(5-triphosphoryl-3,4-trihydroxy-2-oxopentyl)- amino-4-oxopyrimidine  (cytosol)
   Genes: g.242544.CDS.1578 or (g.242544.CDS.3550 or g.242544.CDS.974 or g.242544.CDS.2498)

25. 2-Amino-4-Hydroxy-6- (Erythro-1, 2, 3-Trihydroxypropyl) Dihydropteridine Triphosphate 7, 8-8, 9-Dihydrolase, EC 3.5.4.16
   7,8-dihydroneopterin 3-triphosphate(4-) + H2O => 2,5-Diamino-6-(5-triphosphoryl-3,4-trihydroxy-2-oxopentyl)- amino-4-oxopyrimidine  (cytosol)
   Genes: g.242544.CDS.1578 or (g.242544.CDS.3550 or g.242544.CDS.974 or g.242544.CDS.2498)

Subsystem: Folate metabolism